# Cardiolipin Biosynthesis CL(i-14:0/i-14:0/21:0/i-22:0) (PW594071)

Organism: Bos taurus
Category: Metabolic
Propagated by homology from PW402198

## Description
Cardiolipin (CL) is an important component of the inner mitochondrial membrane where it constitutes about 20% of the total lipid composition. It is essential for the optimal function of numerous enzymes that are involved in mitochondrial energy metabolism (Wikipedia). Cardiolipin biosynthesis occurs mainly in the mitochondria, but there also exists an alternative synthesis route for CDP-diacylglycerol that takes place in the endoplasmic reticulum. This second route may supplement this pathway. All membrane-localized enzymes are coloured dark green in the image. First, dihydroxyacetone phosphate (or glycerone phosphate) from glycolysis is used by the cytosolic enzyme glycerol-3-phosphate dehydrogenase [NAD(+)] to synthesize sn-glycerol 3-phosphate. Second, the mitochondrial outer membrane enzyme glycerol-3-phosphate acyltransferase esterifies an acyl-group to the sn-1 position of sn-glycerol 3-phosphate to form 1-acyl-sn-glycerol 3-phosphate (lysophosphatidic acid or LPA). Third, the enzyme 1-acyl-sn-glycerol-3-phosphate acyltransferase converts LPA into phosphatidic acid (PA or 1,2-diacyl-sn-glycerol 3-phosphate) by esterifying an acyl-group to the sn-2 position of the glycerol backbone. PA is then transferred to the inner mitochondrial membrane to continue cardiolipin synthesis. Fourth, magnesium-dependent phosphatidate cytidylyltransferase catalyzes the conversion of PA into CDP-diacylglycerol. Fifth, CDP-diacylglycerol--glycerol-3-phosphate 3-phosphatidyltransferase synthesizes phosphatidylglycerophosphate (PGP). Sixth, phosphatidylglycerophosphatase and protein-tyrosine phosphatase dephosphorylates PGP to form phosphatidylglycerol (PG). Last, cardiolipin synthase catalyzes the synthesis of cardiolipin by transferring a phosphatidyl group from a second CDP-diacylglycerol to PG. It requires a divalent metal cation cofactor.

## Proteins
Glycerol-3-phosphate dehydrogenase [NAD(+)], cytoplasmic (GPD1, Q5EA88); Glycerol-3-phosphate dehydrogenase [NAD(+)], cytoplasmic (GPD1, Q2HJE6); Phosphatidate cytidylyltransferase 2 (CDS2, A0JNC1); CDP-diacylglycerol--glycerol-3-phosphate 3-phosphatidyltransferase, mitochondrial (PGS1, Q2KJ28); Glycerol-3-phosphate acyltransferase; 1-Acyl-sn-glycerol-3-phosphate acyltransferase epsilon; Phosphatidylglycerophosphatase and protein-tyrosine phosphatase 1; Cardiolipin synthase

## Genes in the diagram
GPAM, AGPAT4, PTPMT1, CRLS1

## Metabolites
CDP-DG(i-14:0/i-14:0); Coenzyme A; Cytidine monophosphate; Cytidine triphosphate; Dihydroxyacetone phosphate; Glycerol 3-phosphate; Hydrogen Ion; Isotetradecanoyl-CoA; LysoPA(i-14:0/0:0); NAD; NADH; PA(i-14:0/i-14:0); PG(16:0/16:0); PGP(i-14:0/i-14:0); Phosphate; Pyrophosphate; Water

## Reactions among these elements
1. Dihydroxyacetone phosphate + NADH => Glycerol 3-phosphate + NAD; catalysed by Glycerol-3-phosphate dehydrogenase [NAD(+)], cytoplasmic (GPD1)
2. Isotetradecanoyl-CoA + Glycerol 3-phosphate => Coenzyme A + LysoPA(i-14:0/0:0); catalysed by Glycerol-3-phosphate acyltransferase
3. LysoPA(i-14:0/0:0) + Isotetradecanoyl-CoA => PA(i-14:0/i-14:0) + Coenzyme A; catalysed by 1-Acyl-sn-glycerol-3-phosphate acyltransferase epsilon
4. Cytidine triphosphate + PA(i-14:0/i-14:0) => Pyrophosphate + CDP-DG(i-14:0/i-14:0); catalysed by Phosphatidate cytidylyltransferase 2
5. CDP-DG(i-14:0/i-14:0) + Glycerol 3-phosphate => PGP(i-14:0/i-14:0) + Cytidine monophosphate; catalysed by CDP-diacylglycerol--glycerol-3-phosphate 3-phosphatidyltransferase, mitochondrial